1263012.0 (lanl/friendlyNets): Propanoate metabolism
Organism: Firmicutes bacterium CAG:24
7 reactions and 10 genes.
The model file names no subsystems; reactions are grouped by the subsystem or pathway that their identifiers have in BiGG, VMH, KEGG or MetaCyc, so a group may be only a fragment of its pathway.

- H+ + D-methylmalonyl-CoA → CO2 + Propionyl-CoA in the cytosol. (S)-methylmalonyl-CoA carboxy-lyase (propanoyl-CoA-forming) (EC 4.1.1.41, 4.1.1.94, 7.2.4.3), encoded by CCY23369.1 or CCY23368.1 or CCY23372.1.
- CoA + 2-Oxobutyrate ⇌ Formate + Propionyl-CoA in the cytosol. propanoyl-CoA:formate C-propanoyltransferase (EC 2.3.1.-, 2.3.1.54), encoded by CCY23087.1 or CCY22062.1 or CCY23064.1.
- Phosphate + Propionyl-CoA ⇌ Propionyl phosphate + CoA in the cytosol. propanoyl-CoA:phosphate propanoyltransferase (EC 2.3.1.-, 2.3.1.222, 2.3.1.8), encoded by CCY23149.1.
- Glycerone-phosphate → 2-Oxopropanal + Phosphate in the cytosol. glycerone-phosphate phosphate-lyase (methylglyoxal-forming) (EC 4.2.3.3), encoded by CCY22827.1.
- 1,2-Propanediol + NAD ⇌ L-Lactaldehyde + NADH + H+ in the cytosol. Propane-1,2-diol:NAD+ oxidoreductase (EC 1.1.1.77), encoded by CCY23050.1.
- Propanal + NADH + H+ ⇌ Optal + NAD in the cytosol. Propane-1,3-diol:NAD+ 1-oxidoreductase (EC 1.1.1.1, 1.1.1.202), encoded by CCY23300.1.
- 2 Oxidizedferredoxin + CoA + 2-Oxobutyrate → 2 Reducedferredoxin + CO2 + H+ + Propionyl-CoA in the cytosol. 2-oxobutanoate:ferredoxin 2-oxidoreductase (CoA-propanoylating) (EC 1.2.7.1, 1.2.7.2), no gene assigned.

Genes: CCY23369.1, CCY23368.1, CCY23372.1, CCY23087.1, CCY22062.1, CCY23064.1, CCY22827.1, CCY23149.1, CCY23050.1, CCY23300.1